One subsystem of iNJ661 (SBRG/bigg_models), a genome-scale metabolic model of Mycobacterium tuberculosis H37Rv: 10 reactions and 9 genes.

1. GTP cyclohydrolase II
   3 H2O + GTP => 2 H+ + Formate + 2,5-Diamino-6-hydroxy-4-(5'-phosphoribosylamino)-pyrimidine + Diphosphate  (cytosol)
   Genes: (ribA2) or (ribA1)

2. Diaminohydroxyphosphoribosylaminopyrimidine deaminase
   2,5-Diamino-6-hydroxy-4-(5'-phosphoribosylamino)-pyrimidine + H2O + H+ => Ammonium + 5-Amino-6-(5'-phosphoribosylamino)uracil  (cytosol)
   Genes: ribG

3. 5-amino-6-(5-phosphoribosylamino)uracil reductase, EC 1.1.1.193
   H+ + NADPH + 5-Amino-6-(5'-phosphoribosylamino)uracil => NADP+ + 5-Amino-6-(5'-phosphoribitylamino)uracil  (cytosol)
   Genes: ribD

4. Nicotinate-nucleotide dimethylbenzimidazole phosphoribosyltransferase, EC 2.4.2.21
   5,6-Dimethylbenzimidazole + Nicotinate D-ribonucleotide => H+ + N1-(5-Phospho-alpha-D-ribosyl)-5,6-dimethylbenzimidazole + Nicotinate  (cytosol)
   Genes: cobT

5. Diaminohydroxyphosphoribosylaminopryrimidine deaminase (25drapp), EC 3.5.4.26
   H+ + H2O + 2,5-Diamino-6-(ribosylamino)-4-(3H)-pyrimidinone 5'-phosphate => Ammonium + 5-Amino-6-(5'-phosphoribosylamino)uracil  (cytosol)
   Genes: ribG

6. Riboflavin synthase, EC 2.5.1.9
   2 6,7-Dimethyl-8-(1-D-ribityl)lumazine => Riboflavin + 4-(1-D-Ribitylamino)-5-aminouracil  (cytosol)
   Genes: ribC and ribH

7. Riboflavin synthase, EC 2.5.1.78, 2.5.1.9
   3,4-dihydroxy-2-butanone 4-phosphate + 4-(1-D-Ribitylamino)-5-aminouracil => 6,7-Dimethyl-8-(1-D-ribityl)lumazine + 2 H2O + Phosphate  (cytosol)
   Genes: ribC and ribH

8. Riboflavin kinase, EC 2.7.1.26
   ATP + Riboflavin => H+ + ADP + FMN  (cytosol)
   Genes: ribF

9. FMN adenylyltransferase, EC 2.7.7.2
   H+ + ATP + FMN => FAD + Diphosphate  (cytosol)
   Genes: ribF

10. Acid phosphatase (FMN), EC 3.1.3.102, 3.1.3.2
   H2O + FMN => Phosphate + Riboflavin  (cytosol)
   Genes: sapM

Genes: ribC, ribH, ribF, ribA2, ribA1, cobT, ribG, ribD, sapM

Subsystem: Riboflavin Metabolism